Glycine, serine and threonine metabolism in an organism or community that the file does not name
Subsystem of SRR9206371.asm1 (Gibbons-Lab/2021_microbiome_course_data), a genome-scale metabolic model of an organism or community that the file does not name. It holds 7 reactions and 9 genes.
The model file names no subsystems; reactions are grouped by the subsystem or pathway that their identifiers have in BiGG, VMH, KEGG or MetaCyc, so a group may be only a fragment of its pathway.

1. CHOLD3
   Choline + Nicotinamide adenine dinucleotide phosphate → Betaine aldehyde + H+ + Nicotinamide adenine dinucleotide phosphate - reduced  (cytosol)
   Genes: k141_26_136 or k141_4_254

2. Betaine-aldehyde dehydrogenase, EC 1.2.1.8
   Betaine aldehyde + H2O + Nicotinamide adenine dinucleotide → Glycine betaine + 2 H+ + Nicotinamide adenine dinucleotide - reduced  (cytosol)

3. Glycine-cleavage complex, EC 1.4.4.2
   Glycine + H+ + Lipoylprotein S2X → S Aminomethyldihydrolipoylprotein CH6NS2X + CO2  (cytosol)
   Genes: k141_62_263 or (k141_26_15 and k141_62_263) or (k141_62_263 and k141_62_324) or (k141_48_171 and k141_62_263 and k141_62_324)

4. 2-Oxobutanoate dehydrogenase, cytosolic
   2-Oxobutanoate + Coenzyme A + Nicotinamide adenine dinucleotide → CO2 + Nicotinamide adenine dinucleotide - reduced + Propanoyl-CoA  (cytosol)
   Genes: k141_11_1 or k141_48_171

5. SERDA
   L-Serine → 2-aminoprop-2-enoate + H2O + H+  (cytosol)
   Genes: k141_26_64

6. APDH
   2-aminoprop-2-enoate + H2O + H+ → Ammonium + Pyruvate  (cytosol)

7. Serine racemase, EC 5.1.1.10, 5.1.1.18
   L-Serine ⇌ D-Serine  (cytosol)
   Genes: k141_37_40